Vitamin B6 metabolism - Campylobacter concisus ATCC 33237
KEGG pathway ccoc00750
Organism: Campylobacter concisus ATCC 33237 (Prokaryotes > Bacteria > Campylobacterota > Campylobacter)
The steps and any description are KEGG's general ones. This genome's genes are matched to them by orthology.
Class: Metabolism > Metabolism of cofactors and vitamins

Reactions:
2-Oxo-3-hydroxy-4-phosphobutanoate <=> O-Phospho-4-hydroxy-L-threonine. O-Phospho-4-hydroxy-L-threonine + 2-Oxoglutarate <=> 2-Oxo-3-hydroxy-4-phosphobutanoate + L-Glutamate (R05085, EC 2.6.1.52). Catalysed by phosphoserine aminotransferase: serC (CCON33237_1427).
O-Phospho-4-hydroxy-L-threonine => 4-Hydroxy-L-threonine. O-Phospho-4-hydroxy-L-threonine + H2O <=> 4-Hydroxy-L-threonine + Orthophosphate (R05086, EC 4.2.3.1). Catalysed by threonine synthase: thrC (CCON33237_1283).
Pyridoxal => Pyridoxal phosphate. ATP + Pyridoxal <=> ADP + Pyridoxal phosphate (R00174, EC 2.7.1.35). Catalysed by pyridoxine kinase: pdxK (CCON33237_0849).
Pyridoxine => Pyridoxine phosphate. ATP + Pyridoxine <=> ADP + Pyridoxine phosphate (R01909, EC 2.7.1.35). Catalysed by pyridoxine kinase: pdxK.
Pyridoxamine => Pyridoxamine phosphate. ATP + Pyridoxamine <=> ADP + Pyridoxamine phosphate (R02493, EC 2.7.1.35). Catalysed by pyridoxine kinase: pdxK.
